# De Novo Triacylglycerol Biosynthesis TG(18:0/24:0/20:1(11Z)) (SMP0018379, PW019254)

Organism: Homo sapiens
Category: Metabolite Pathway / Metabolic

## Reactions and transport
1. NADH + Dihydroxyacetone phosphate + Hydrogen Ion => NAD + Glycerol 3-phosphate; catalyst: Glycerol-3-phosphate dehydrogenase [NAD(+)], cytoplasmic (GPD1)
2. Stearoyl-CoA + Glycerol 3-phosphate => Coenzyme A + LPA(18:0/0:0); catalyst: Glycerol-3-phosphate acyltransferase 1, mitochondrial (GPAM)
3. Tetracosanoyl-CoA + LPA(18:0/0:0) => Coenzyme A + PA(18:0/24:0); catalyst: 1-acyl-sn-glycerol-3-phosphate acyltransferase alpha (AGPAT1)
4. Water + PA(18:0/24:0) => DG(18:0/24:0/0:0) + Phosphate; catalyst: Phosphatidate phosphatase LPIN1 (LPIN1)
5. Gondoyl-CoA + DG(18:0/24:0/0:0) => Coenzyme A + TG(18:0/24:0/20:1(11Z)); catalyst: Diacylglycerol O-acyltransferase 1 (DGAT1)

## Linked pathways
Glycolysis via Dihydroxyacetone phosphate

## Proteins
Glycerol-3-phosphate acyltransferase 1, mitochondrial (GPAM, Q9HCL2); Glycerol-3-phosphate dehydrogenase [NAD(+)], cytoplasmic (GPD1, P21695); 1-acyl-sn-glycerol-3-phosphate acyltransferase alpha (AGPAT1, Q99943); Diacylglycerol O-acyltransferase 1 (DGAT1, O75907); Phosphatidate phosphatase LPIN1 (LPIN1, Q14693)

## Metabolites
Coenzyme A; DG(18:0/24:0/0:0); Dihydroxyacetone phosphate; Glycerol 3-phosphate; Gondoyl-CoA; Hydrogen Ion; LPA(18:0/0:0); NAD; NADH; PA(18:0/24:0); Phosphate; Stearoyl-CoA; TG(18:0/24:0/20:1(11Z)); Tetracosanoyl-CoA; Water

## Summary
A triglyceride (TG, triacylglycerol, TAG, or triacylglyceride) is an ester derived from glycerol and three fatty acids. Triglycerides are the main constituents of body fat in humans and other animals, as well as vegetable fat. They are also present in the blood to enable the bidirectional transference of adipose fat and blood glucose from the liver, and are a major component of human skin oils. (Wikipedia) De novo biosynthesis of triglycerides is also known as the phosphatidic acid pathway, and it is mainly associated with the liver and adipose tissue. All membrane-localized enzymes are coloured dark green in the image. First, dihydroxyacetone phosphate (or glycerone phosphate) from glycolysis is used by the cytosolic enzyme glycerol-3-phosphate dehydrogenase [NAD(+)] to synthesize sn-glycerol 3-phosphate. Second, the mitochondrial outer membrane enzyme glycerol-3-phosphate acyltransferase esterifies an acyl-group to the sn-1 position of sn-glycerol 3-phosphate to form 1-acyl-sn-glycerol 3-phosphate (lysophosphatidic acid or LPA). The next three steps are localized to the endoplasmic reticulum membrane. The enzyme 1-acyl-sn-glycerol-3-phosphate acyltransferase converts LPA into phosphatidic acid (1,2-diacyl-sn-glycerol 3-phosphate) by esterifying an acyl-group to the sn-2 position of the glycerol backbone. Next, magnesium-dependent phosphatidate phosphatase catalyzes the conversion of phosphatidic acid into diacylglycerol. Last, the enzyme diacylglycerol O-acyltransferase synthesizes triacylglycerol from diacylglycerol and a fatty acyl-CoA.

## References
PMID 18238778, PMID 21873652, PMID 16214399, PMID 8944226, PMID 24549054, PMID 7772607, PMID 14702039, PMID 17974005